Arginine and proline metabolism in Enterococcus faecalis SF339
Subsystem of AGORA2 Enterococcus faecalis SF339, a genome-scale metabolic model of Enterococcus faecalis SF339, version 2.01. It holds 15 reactions and 20 genes.

- 5-Deoxyadenosine + Water -> 5-deoxyribose + Adenine in the cytosol. 5-deoxyadenosine nuclosidase, no gene assigned.
- S-Adenosyl-L-methionine + proton -> S-Adenosylmethioninamine + Carbon dioxide in the cytosol. Adenosylmethionine Decarboxylase (EC 4.1.1.50), no gene assigned.
- agmatinium(2+) + Water -> N-Carbamoylputrescine + Ammonium in the cytosol. Agmantine deiminase (EC 3.5.3.12), encoded by WOG_RS07495.
- L-arginine + Water -> L-citrulline + Ammonium in the cytosol. Arginine deiminase (EC 3.5.3.6), encoded by WOG_RS04225.
- ATP + Carbon dioxide + Ammonium <-> ADP + Carbamoyl phosphate + 2 proton in the cytosol. Carbamate kinase (EC 2.7.2.2), encoded by WOG_RS15560 or WOG_RS07500 or WOG_RS04235 or WOG_RS06295.
- 2-Oxoglutarate + erythro-4-hydroxy-L-glutamate(1-) -> 4-hydroxy-2-oxoglutarate(2-) + L-glutamate in the cytosol. L-Erythro-4-Hydroxyglutamate:2-Oxoglutarate Aminotransferase (EC 2.6.1.1), encoded by WOG_RS08180 or WOG_RS04280 or WOG_RS14595.
- 4-hydroxy-2-oxoglutarate(2-) <-> glyoxylate + Pyruvate in the cytosol. 2-dehydro-3-deoxy-phosphogluconate aldolase (EC 4.1.2.14), encoded by (WOG_RS06475 or WOG_RS18355 or WOG_RS14765) and (WOG_RS14765 or WOG_RS06475 or WOG_RS18355).
- ATP + L-glutamate -> ADP + L-Glutamate 5-phosphate in the cytosol. glutamate 5-kinase (EC 2.7.2.11), encoded by 1169305.3.64.peg.
- L-Glutamate 5-phosphate + proton + Nicotinamide adenine dinucleotide phosphate - reduced <-> L-Glutamate 5-semialdehyde + Nicotinamide adenine dinucleotide phosphate + hydrogenphosphate in the cytosol. Glutamate-5-semialdehyde dehydrogenase, reversible (EC 1.2.1.41), encoded by 1169305.3.63.peg.
- N(2)-acetyl-L-ornithine + L-glutamate <-> N-acetyl-L-glutamate(2-) + Ornithine in the cytosol. ornithine transacetylase (EC 2.3.1.35), encoded by 1169305.3.2326_17.peg or 1169305.3.2918_17.peg.
- Ornithine -> Ammonium + L-proline in the cytosol. ornithine cyclodeaminase (EC 4.3.1.12), encoded by 1169305.3.139.peg.
- Nicotinamide adenine dinucleotide phosphate + L-proline <-> 1-Pyrroline-5-carboxylate + 2 proton + Nicotinamide adenine dinucleotide phosphate - reduced in the cytosol. L-ProlineNADP+ 5-oxidoreductase (EC 1.5.1.2), encoded by WOG_RS14995 or WOG_RS08525.
- Nicotinamide adenine dinucleotide + L-proline -> 1-Pyrroline-5-carboxylate + 2 proton + Nicotinamide adenine dinucleotide - reduced in the cytosol. L-ProlineNAD+ 5-Oxidoreductase (EC 1.5.1.2, 1.5.99.8), encoded by WOG_RS08525 or WOG_RS14995.
- 2-Oxoglutarate + Ornithine -> L-Glutamate 5-semialdehyde + L-glutamate in the cytosol. ornithine transaminase (EC 2.6.1.13), no gene assigned.
- 5-Methylthioadenosine + Water -> 5-Methylthio-D-ribose + Adenine in the cytosol. methylthioadenosine nucleosidase (EC 3.2.2.16), encoded by WOG_RS16435 and WOG_RS16435.